A KEGG organism pathway
Organism: Cyclopterus lumpus (lumpfish) (Eukaryotes > Animals > Fishes > other Teleostei) (part 1 of 12)
Projected from a reference pathway through KEGG orthologs, so not all of it need apply to this organism.

Reaction sequence 1
1. Acetyl-[acyl-carrier protein] + Malonyl-[acyl-carrier protein] <=> Acetoacetyl-[acp]. Acetyl-[acyl-carrier protein] + Malonyl-[acyl-carrier protein] <=> Acetoacetyl-[acp] + CO2 + Acyl-carrier protein (R04355, EC 2.3.1.179, 2.3.1.85). Catalysed by fatty acid synthase, animal type: fasn (117748403); 3-oxoacyl-[acyl-carrier-protein] synthase II: oxsm (117738586).
2. Acetoacetyl-[acp] <=> (3R)-3-Hydroxybutanoyl-[acyl-carrier protein]. (3R)-3-Hydroxybutanoyl-[acyl-carrier protein] + NADP+ <=> Acetoacetyl-[acp] + NADPH + H+ (R04533, EC 2.3.1.85, 1.1.1.-). Catalysed by fatty acid synthase, animal type: fasn; carbonyl reductase 4 / 3-oxoacyl-[acyl-carrier protein] reductase beta subunit: cbr4 (117729752).
3. (3R)-3-Hydroxybutanoyl-[acyl-carrier protein] <=> But-2-enoyl-[acyl-carrier protein]. (3R)-3-Hydroxybutanoyl-[acyl-carrier protein] <=> But-2-enoyl-[acyl-carrier protein] + H2O (R04428, EC 2.3.1.85, 4.2.1.-). Catalysed by fatty acid synthase, animal type: fasn; 3-hydroxyacyl-thioester dehydratase, animal type: 117730994.
4. But-2-enoyl-[acyl-carrier protein] <=> Butyryl-[acp]. Butyryl-[acp] + NADP+ <=> But-2-enoyl-[acyl-carrier protein] + NADPH + H+ (R04430, EC 2.3.1.85, 1.3.1.-). Catalysed by fatty acid synthase, animal type: fasn; mitochondrial enoyl-[acyl-carrier protein] reductase / trans-2-enoyl-CoA reductase: mecr (117745704).
5. Butyryl-[acp] + Malonyl-[acyl-carrier protein] <=> 3-Oxohexanoyl-[acp]. Butyryl-[acp] + Malonyl-[acyl-carrier protein] <=> 3-Oxohexanoyl-[acp] + CO2 + Acyl-carrier protein (R04952, EC 2.3.1.179, 2.3.1.85). Catalysed by fatty acid synthase, animal type: fasn; 3-oxoacyl-[acyl-carrier-protein] synthase II: oxsm.
6. 3-Oxohexanoyl-[acp] <=> (3R)-3-Hydroxyhexanoyl-[acyl-carrier protein]. (3R)-3-Hydroxyhexanoyl-[acyl-carrier protein] + NADP+ <=> 3-Oxohexanoyl-[acp] + NADPH + H+ (R04953, EC 2.3.1.85, 1.1.1.-). Catalysed by fatty acid synthase, animal type: fasn; carbonyl reductase 4 / 3-oxoacyl-[acyl-carrier protein] reductase beta subunit: cbr4.
7. (3R)-3-Hydroxyhexanoyl-[acyl-carrier protein] <=> trans-Hex-2-enoyl-[acp]. (3R)-3-Hydroxyhexanoyl-[acyl-carrier protein] <=> trans-Hex-2-enoyl-[acp] + H2O (R04954, EC 2.3.1.85, 4.2.1.-). Catalysed by fatty acid synthase, animal type: fasn; 3-hydroxyacyl-thioester dehydratase, animal type: 117730994.
8. trans-Hex-2-enoyl-[acp] <=> Hexanoyl-[acp]. Hexanoyl-[acp] + NADP+ <=> trans-Hex-2-enoyl-[acp] + NADPH + H+ (R04956, EC 2.3.1.85, 1.3.1.-). Catalysed by fatty acid synthase, animal type: fasn; mitochondrial enoyl-[acyl-carrier protein] reductase / trans-2-enoyl-CoA reductase: mecr.
9. Hexanoyl-[acp] + Malonyl-[acyl-carrier protein] <=> 3-Oxooctanoyl-[acp]. Hexanoyl-[acp] + Malonyl-[acyl-carrier protein] <=> 3-Oxooctanoyl-[acp] + CO2 + Acyl-carrier protein (R04957, EC 2.3.1.179, 2.3.1.85). Catalysed by fatty acid synthase, animal type: fasn; 3-oxoacyl-[acyl-carrier-protein] synthase II: oxsm.
10. 3-Oxooctanoyl-[acp] <=> (3R)-3-Hydroxyoctanoyl-[acyl-carrier protein]. (3R)-3-Hydroxyoctanoyl-[acyl-carrier protein] + NADP+ <=> 3-Oxooctanoyl-[acp] + NADPH + H+ (R04536, EC 2.3.1.85, 1.1.1.-). Catalysed by fatty acid synthase, animal type: fasn; carbonyl reductase 4 / 3-oxoacyl-[acyl-carrier protein] reductase beta subunit: cbr4.
11. (3R)-3-Hydroxyoctanoyl-[acyl-carrier protein] <=> trans-Oct-2-enoyl-[acp]. (3R)-3-Hydroxyoctanoyl-[acyl-carrier protein] <=> trans-Oct-2-enoyl-[acp] + H2O (R04537, EC 2.3.1.85, 4.2.1.-). Catalysed by fatty acid synthase, animal type: fasn; 3-hydroxyacyl-thioester dehydratase, animal type: 117730994.
12. trans-Oct-2-enoyl-[acp] <=> Octanoyl-[acp]. Octanoyl-[acp] + NADP+ <=> trans-Oct-2-enoyl-[acp] + NADPH + H+ (R04959, EC 2.3.1.85, 1.3.1.-). Catalysed by fatty acid synthase, animal type: fasn; mitochondrial enoyl-[acyl-carrier protein] reductase / trans-2-enoyl-CoA reductase: mecr.
13. Octanoyl-[acp] + Malonyl-[acyl-carrier protein] <=> 3-Oxodecanoyl-[acp]. Octanoyl-[acp] + Malonyl-[acyl-carrier protein] <=> 3-Oxodecanoyl-[acp] + CO2 + Acyl-carrier protein (R04960, EC 2.3.1.179, 2.3.1.85). Catalysed by fatty acid synthase, animal type: fasn; 3-oxoacyl-[acyl-carrier-protein] synthase II: oxsm.
14. 3-Oxodecanoyl-[acp] <=> (3R)-3-Hydroxydecanoyl-[acyl-carrier protein]. (3R)-3-Hydroxydecanoyl-[acyl-carrier protein] + NADP+ <=> 3-Oxodecanoyl-[acp] + NADPH (R04534, EC 2.3.1.85, 1.1.1.-). Catalysed by fatty acid synthase, animal type: fasn; carbonyl reductase 4 / 3-oxoacyl-[acyl-carrier protein] reductase beta subunit: cbr4.
15. (3R)-3-Hydroxydecanoyl-[acyl-carrier protein] <=> trans-Dec-2-enoyl-[acp]. (3R)-3-Hydroxydecanoyl-[acyl-carrier protein] <=> trans-Dec-2-enoyl-[acp] + H2O (R04535, EC 2.3.1.85, 4.2.1.-). Catalysed by fatty acid synthase, animal type: fasn; 3-hydroxyacyl-thioester dehydratase, animal type: 117730994.
16. trans-Dec-2-enoyl-[acp] <=> Decanoyl-[acp]. Decanoyl-[acp] + NADP+ <=> trans-Dec-2-enoyl-[acp] + NADPH + H+ (R04962, EC 2.3.1.85, 1.3.1.-). Catalysed by fatty acid synthase, animal type: fasn; mitochondrial enoyl-[acyl-carrier protein] reductase / trans-2-enoyl-CoA reductase: mecr.
17. Decanoyl-[acp] + Malonyl-[acyl-carrier protein] <=> 3-Oxododecanoyl-[acp]. Decanoyl-[acp] + Malonyl-[acyl-carrier protein] <=> 3-Oxododecanoyl-[acp] + CO2 + Acyl-carrier protein (R04963, EC 2.3.1.179, 2.3.1.85). Catalysed by fatty acid synthase, animal type: fasn; 3-oxoacyl-[acyl-carrier-protein] synthase II: oxsm.
18. 3-Oxododecanoyl-[acp] <=> (3R)-3-Hydroxydodecanoyl-[acyl-carrier protein]. (3R)-3-Hydroxydodecanoyl-[acyl-carrier protein] + NADP+ <=> 3-Oxododecanoyl-[acp] + NADPH + H+ (R04964, EC 2.3.1.85, 1.1.1.-). Catalysed by fatty acid synthase, animal type: fasn; carbonyl reductase 4 / 3-oxoacyl-[acyl-carrier protein] reductase beta subunit: cbr4.
19. (3R)-3-Hydroxydodecanoyl-[acyl-carrier protein] <=> trans-Dodec-2-enoyl-[acp]. (3R)-3-Hydroxydodecanoyl-[acyl-carrier protein] <=> trans-Dodec-2-enoyl-[acp] + H2O (R04965, EC 2.3.1.85, 4.2.1.-). Catalysed by fatty acid synthase, animal type: fasn; 3-hydroxyacyl-thioester dehydratase, animal type: 117730994.
20. trans-Dodec-2-enoyl-[acp] <=> Dodecanoyl-[acyl-carrier protein]. Dodecanoyl-[acyl-carrier protein] + NADP+ <=> trans-Dodec-2-enoyl-[acp] + NADPH + H+ (R04725, EC 2.3.1.85, 1.3.1.-). Catalysed by fatty acid synthase, animal type: fasn; mitochondrial enoyl-[acyl-carrier protein] reductase / trans-2-enoyl-CoA reductase: mecr.
21. Dodecanoyl-[acyl-carrier protein] + Malonyl-[acyl-carrier protein] <=> 3-Oxotetradecanoyl-[acp]. Dodecanoyl-[acyl-carrier protein] + Malonyl-[acyl-carrier protein] <=> 3-Oxotetradecanoyl-[acp] + CO2 + Acyl-carrier protein (R04726, EC 2.3.1.179, 2.3.1.85). Catalysed by fatty acid synthase, animal type: fasn; 3-oxoacyl-[acyl-carrier-protein] synthase II: oxsm.
22. 3-Oxotetradecanoyl-[acp] <=> (3R)-3-Hydroxytetradecanoyl-[acyl-carrier protein]. (3R)-3-Hydroxytetradecanoyl-[acyl-carrier protein] + NADP+ <=> 3-Oxotetradecanoyl-[acp] + NADPH + H+ (R04566, EC 2.3.1.85, 1.1.1.-). Catalysed by fatty acid synthase, animal type: fasn; carbonyl reductase 4 / 3-oxoacyl-[acyl-carrier protein] reductase beta subunit: cbr4.
23. (3R)-3-Hydroxytetradecanoyl-[acyl-carrier protein] <=> trans-Tetradec-2-enoyl-[acp]. (3R)-3-Hydroxytetradecanoyl-[acyl-carrier protein] <=> trans-Tetradec-2-enoyl-[acp] + H2O (R04568, EC 2.3.1.85, 4.2.1.-). Catalysed by fatty acid synthase, animal type: fasn; 3-hydroxyacyl-thioester dehydratase, animal type: 117730994.
24. trans-Tetradec-2-enoyl-[acp] <=> Tetradecanoyl-[acp]. Tetradecanoyl-[acp] + NADP+ <=> trans-Tetradec-2-enoyl-[acp] + NADPH + H+ (R04967, EC 2.3.1.85, 1.3.1.-). Catalysed by fatty acid synthase, animal type: fasn; mitochondrial enoyl-[acyl-carrier protein] reductase / trans-2-enoyl-CoA reductase: mecr.
25. Tetradecanoyl-[acp] + Malonyl-[acyl-carrier protein] <=> 3-Oxohexadecanoyl-[acp]. Tetradecanoyl-[acp] + Malonyl-[acyl-carrier protein] <=> 3-Oxohexadecanoyl-[acp] + CO2 + Acyl-carrier protein (R04968, EC 2.3.1.179, 2.3.1.85). Catalysed by fatty acid synthase, animal type: fasn; 3-oxoacyl-[acyl-carrier-protein] synthase II: oxsm.
26. 3-Oxohexadecanoyl-[acp] <=> (3R)-3-Hydroxypalmitoyl-[acyl-carrier protein]. (3R)-3-Hydroxypalmitoyl-[acyl-carrier protein] + NADP+ <=> 3-Oxohexadecanoyl-[acp] + NADPH + H+ (R04543, EC 2.3.1.85, 1.1.1.-). Catalysed by fatty acid synthase, animal type: fasn; carbonyl reductase 4 / 3-oxoacyl-[acyl-carrier protein] reductase beta subunit: cbr4.
27. (3R)-3-Hydroxypalmitoyl-[acyl-carrier protein] <=> trans-Hexadec-2-enoyl-[acp]. (3R)-3-Hydroxypalmitoyl-[acyl-carrier protein] <=> trans-Hexadec-2-enoyl-[acp] + H2O (R04544, EC 2.3.1.85, 4.2.1.-). Catalysed by fatty acid synthase, animal type: fasn; 3-hydroxyacyl-thioester dehydratase, animal type: 117730994.
28. trans-Hexadec-2-enoyl-[acp] <=> Hexadecanoyl-[acp]. Hexadecanoyl-[acp] + NADP+ <=> trans-Hexadec-2-enoyl-[acp] + NADPH + H+ (R04970, EC 2.3.1.85, 1.3.1.-). Catalysed by fatty acid synthase, animal type: fasn; mitochondrial enoyl-[acyl-carrier protein] reductase / trans-2-enoyl-CoA reductase: mecr.

Reaction sequence 2
1. Palmitoyl-CoA <=> trans-Hexadec-2-enoyl-CoA. Palmitoyl-CoA + FAD <=> trans-Hexadec-2-enoyl-CoA + FADH2 (R01279, EC 1.3.3.6, 1.3.8.8, 1.3.8.9). Catalysed by acyl-CoA oxidase: acox1 (117746878), acox3 (117747950); long-chain-acyl-CoA dehydrogenase: acadl (117744519); very long chain acyl-CoA dehydrogenase: acadvl (117747431).
2. trans-Hexadec-2-enoyl-CoA <=> (S)-3-Hydroxyhexadecanoyl-CoA. (S)-3-Hydroxyhexadecanoyl-CoA <=> trans-Hexadec-2-enoyl-CoA + H2O (R04738, EC 4.2.1.17). Catalysed by enoyl-CoA hydratase: echs1 (117744474); enoyl-CoA hydratase / 3-hydroxyacyl-CoA dehydrogenase / 3,2-trans-enoyl-CoA isomerase: ehhadh (117750890); enoyl-CoA hydratase / long-chain 3-hydroxyacyl-CoA dehydrogenase: hadhab (117725333).
3. (S)-3-Hydroxyhexadecanoyl-CoA <=> 3-Oxopalmitoyl-CoA. (S)-3-Hydroxyhexadecanoyl-CoA + NAD+ <=> 3-Oxopalmitoyl-CoA + NADH + H+ (R04737, EC 1.1.1.211, 1.1.1.35). Catalysed by 3-hydroxyacyl-CoA dehydrogenase: hadh (117738915); enoyl-CoA hydratase / 3-hydroxyacyl-CoA dehydrogenase / 3,2-trans-enoyl-CoA isomerase: ehhadh; enoyl-CoA hydratase / long-chain 3-hydroxyacyl-CoA dehydrogenase: hadhab.
4. 3-Oxopalmitoyl-CoA <=> Tetradecanoyl-CoA + Acetyl-CoA. Tetradecanoyl-CoA + Acetyl-CoA <=> CoA + 3-Oxopalmitoyl-CoA (R03991, EC 2.3.1.16). Catalysed by acetyl-CoA acyltransferase 2: acaa2 (117736793); acetyl-CoA acyltransferase: hadhb (117727686); acetyl-CoA acyltransferase 1: acaa1 (117732905).
5. Tetradecanoyl-CoA <=> trans-Tetradec-2-enoyl-CoA. Tetradecanoyl-CoA + FAD <=> trans-Tetradec-2-enoyl-CoA + FADH2 (R03990, EC 1.3.3.6, 1.3.8.8, 1.3.8.9). Catalysed by acyl-CoA oxidase: acox1, acox3; long-chain-acyl-CoA dehydrogenase: acadl; very long chain acyl-CoA dehydrogenase: acadvl.
6. trans-Tetradec-2-enoyl-CoA <=> (S)-3-Hydroxytetradecanoyl-CoA. (S)-3-Hydroxytetradecanoyl-CoA <=> trans-Tetradec-2-enoyl-CoA + H2O (R04740, EC 4.2.1.17). Catalysed by enoyl-CoA hydratase: echs1; enoyl-CoA hydratase / 3-hydroxyacyl-CoA dehydrogenase / 3,2-trans-enoyl-CoA isomerase: ehhadh; enoyl-CoA hydratase / long-chain 3-hydroxyacyl-CoA dehydrogenase: hadhab.
7. (S)-3-Hydroxytetradecanoyl-CoA <=> 3-Oxotetradecanoyl-CoA. (S)-3-Hydroxytetradecanoyl-CoA + NAD+ <=> 3-Oxotetradecanoyl-CoA + NADH (R04739, EC 1.1.1.211, 1.1.1.35). Catalysed by 3-hydroxyacyl-CoA dehydrogenase: hadh; enoyl-CoA hydratase / 3-hydroxyacyl-CoA dehydrogenase / 3,2-trans-enoyl-CoA isomerase: ehhadh; enoyl-CoA hydratase / long-chain 3-hydroxyacyl-CoA dehydrogenase: hadhab.
8. 3-Oxotetradecanoyl-CoA <=> Lauroyl-CoA + Acetyl-CoA. Lauroyl-CoA + Acetyl-CoA <=> CoA + 3-Oxotetradecanoyl-CoA (R03858, EC 2.3.1.16). Catalysed by acetyl-CoA acyltransferase 2: acaa2; acetyl-CoA acyltransferase: hadhb; acetyl-CoA acyltransferase 1: acaa1.
9. Lauroyl-CoA <=> 2-trans-Dodecenoyl-CoA. Lauroyl-CoA + FAD <=> 2-trans-Dodecenoyl-CoA + FADH2 (R03857, EC 1.3.3.6, 1.3.8.8). Catalysed by acyl-CoA oxidase: acox1, acox3; long-chain-acyl-CoA dehydrogenase: acadl.
10. 2-trans-Dodecenoyl-CoA <=> (S)-3-Hydroxydodecanoyl-CoA. (S)-3-Hydroxydodecanoyl-CoA <=> 2-trans-Dodecenoyl-CoA + H2O (R04170, EC 4.2.1.17). Catalysed by enoyl-CoA hydratase: echs1; enoyl-CoA hydratase / 3-hydroxyacyl-CoA dehydrogenase / 3,2-trans-enoyl-CoA isomerase: ehhadh; enoyl-CoA hydratase / long-chain 3-hydroxyacyl-CoA dehydrogenase: hadhab.
11. (S)-3-Hydroxydodecanoyl-CoA <=> 3-Oxododecanoyl-CoA. (S)-3-Hydroxydodecanoyl-CoA + NAD+ <=> 3-Oxododecanoyl-CoA + NADH + H+ (R04741, EC 1.1.1.211, 1.1.1.35). Catalysed by 3-hydroxyacyl-CoA dehydrogenase: hadh; enoyl-CoA hydratase / 3-hydroxyacyl-CoA dehydrogenase / 3,2-trans-enoyl-CoA isomerase: ehhadh; enoyl-CoA hydratase / long-chain 3-hydroxyacyl-CoA dehydrogenase: hadhab.
12. 3-Oxododecanoyl-CoA <=> Decanoyl-CoA + Acetyl-CoA. Decanoyl-CoA + Acetyl-CoA <=> CoA + 3-Oxododecanoyl-CoA (R04742, EC 2.3.1.16). Catalysed by acetyl-CoA acyltransferase 2: acaa2; acetyl-CoA acyltransferase: hadhb; acetyl-CoA acyltransferase 1: acaa1.
13. Decanoyl-CoA <=> trans-Dec-2-enoyl-CoA. Decanoyl-CoA + FAD <=> trans-Dec-2-enoyl-CoA + FADH2 (R04754, EC 1.3.3.6, 1.3.8.8). Catalysed by acyl-CoA oxidase: acox1, acox3; long-chain-acyl-CoA dehydrogenase: acadl.
14. trans-Dec-2-enoyl-CoA <=> (S)-Hydroxydecanoyl-CoA. (S)-Hydroxydecanoyl-CoA <=> trans-Dec-2-enoyl-CoA + H2O (R04744, EC 4.2.1.17). Catalysed by enoyl-CoA hydratase: echs1; enoyl-CoA hydratase / 3-hydroxyacyl-CoA dehydrogenase / 3,2-trans-enoyl-CoA isomerase: ehhadh; enoyl-CoA hydratase / long-chain 3-hydroxyacyl-CoA dehydrogenase: hadhab.
15. (S)-Hydroxydecanoyl-CoA <=> 3-Oxodecanoyl-CoA. (S)-Hydroxydecanoyl-CoA + NAD+ <=> 3-Oxodecanoyl-CoA + NADH + H+ (R04743, EC 1.1.1.211, 1.1.1.35). Catalysed by 3-hydroxyacyl-CoA dehydrogenase: hadh; enoyl-CoA hydratase / 3-hydroxyacyl-CoA dehydrogenase / 3,2-trans-enoyl-CoA isomerase: ehhadh; enoyl-CoA hydratase / long-chain 3-hydroxyacyl-CoA dehydrogenase: hadhab.
16. 3-Oxodecanoyl-CoA <=> Octanoyl-CoA + Acetyl-CoA. Octanoyl-CoA + Acetyl-CoA <=> CoA + 3-Oxodecanoyl-CoA (R03778, EC 2.3.1.16). Catalysed by acetyl-CoA acyltransferase 2: acaa2; acetyl-CoA acyltransferase: hadhb; acetyl-CoA acyltransferase 1: acaa1.
17. Octanoyl-CoA <=> trans-Oct-2-enoyl-CoA. Octanoyl-CoA + FAD <=> trans-Oct-2-enoyl-CoA + FADH2 (R03777, EC 1.3.3.6, 1.3.8.8). Catalysed by acyl-CoA oxidase: acox1, acox3; long-chain-acyl-CoA dehydrogenase: acadl.
18. trans-Oct-2-enoyl-CoA <=> (S)-3-Hydroxyoctanoyl-CoA. (S)-3-Hydroxyoctanoyl-CoA <=> trans-Oct-2-enoyl-CoA + H2O (R04746, EC 4.2.1.17). Catalysed by enoyl-CoA hydratase: echs1; enoyl-CoA hydratase / 3-hydroxyacyl-CoA dehydrogenase / 3,2-trans-enoyl-CoA isomerase: ehhadh; enoyl-CoA hydratase / long-chain 3-hydroxyacyl-CoA dehydrogenase: hadhab.
19. (S)-3-Hydroxyoctanoyl-CoA <=> 3-Oxooctanoyl-CoA. (S)-3-Hydroxyoctanoyl-CoA + NAD+ <=> 3-Oxooctanoyl-CoA + NADH + H+ (R04745, EC 1.1.1.211, 1.1.1.35). Catalysed by 3-hydroxyacyl-CoA dehydrogenase: hadh; enoyl-CoA hydratase / 3-hydroxyacyl-CoA dehydrogenase / 3,2-trans-enoyl-CoA isomerase: ehhadh; enoyl-CoA hydratase / long-chain 3-hydroxyacyl-CoA dehydrogenase: hadhab.
20. 3-Oxooctanoyl-CoA <=> Hexanoyl-CoA + Acetyl-CoA. Hexanoyl-CoA + Acetyl-CoA <=> CoA + 3-Oxooctanoyl-CoA (R04747, EC 2.3.1.16). Catalysed by acetyl-CoA acyltransferase 2: acaa2; acetyl-CoA acyltransferase: hadhb; acetyl-CoA acyltransferase 1: acaa1.
21. Hexanoyl-CoA <=> trans-Hex-2-enoyl-CoA. Hexanoyl-CoA + FAD <=> trans-Hex-2-enoyl-CoA + FADH2 (R04751, EC 1.3.3.6, 1.3.8.1, 1.3.8.5, 1.3.8.8). Catalysed by acyl-CoA oxidase: acox1, acox3; butyryl-CoA dehydrogenase: acads (117740888); long-chain-acyl-CoA dehydrogenase: acadl; short-chain 2-methylacyl-CoA dehydrogenase: acadsb (117749241).
22. trans-Hex-2-enoyl-CoA <=> (S)-Hydroxyhexanoyl-CoA. (S)-Hydroxyhexanoyl-CoA <=> trans-Hex-2-enoyl-CoA + H2O (R04749, EC 4.2.1.17). Catalysed by enoyl-CoA hydratase: echs1; enoyl-CoA hydratase / 3-hydroxyacyl-CoA dehydrogenase / 3,2-trans-enoyl-CoA isomerase: ehhadh; enoyl-CoA hydratase / long-chain 3-hydroxyacyl-CoA dehydrogenase: hadhab.
23. (S)-Hydroxyhexanoyl-CoA <=> 3-Oxohexanoyl-CoA. (S)-Hydroxyhexanoyl-CoA + NAD+ <=> 3-Oxohexanoyl-CoA + NADH + H+ (R04748, EC 1.1.1.211, 1.1.1.35). Catalysed by 3-hydroxyacyl-CoA dehydrogenase: hadh; enoyl-CoA hydratase / 3-hydroxyacyl-CoA dehydrogenase / 3,2-trans-enoyl-CoA isomerase: ehhadh; enoyl-CoA hydratase / long-chain 3-hydroxyacyl-CoA dehydrogenase: hadhab.
24. 3-Oxohexanoyl-CoA <=> Butanoyl-CoA + Acetyl-CoA. Acetyl-CoA + Butanoyl-CoA <=> CoA + 3-Oxohexanoyl-CoA (R01177, EC 2.3.1.16, 2.3.1.9). Catalysed by acetyl-CoA C-acetyltransferase: acat2 (117727256), acat1 (117742326); acetyl-CoA acyltransferase 2: acaa2; acetyl-CoA acyltransferase: hadhb; acetyl-CoA acyltransferase 1: acaa1.
25. Butanoyl-CoA <=> Crotonoyl-CoA. Butanoyl-CoA + FAD <=> FADH2 + Crotonoyl-CoA (R01175, EC 1.3.3.6, 1.3.8.1). Catalysed by acyl-CoA oxidase: acox1, acox3; butyryl-CoA dehydrogenase: acads; short-chain 2-methylacyl-CoA dehydrogenase: acadsb.
26. Crotonoyl-CoA <=> (S)-3-Hydroxybutanoyl-CoA. (S)-3-Hydroxybutanoyl-CoA <=> Crotonoyl-CoA + H2O (R03026, EC 4.2.1.17). Catalysed by enoyl-CoA hydratase: echs1; enoyl-CoA hydratase / 3-hydroxyacyl-CoA dehydrogenase / 3,2-trans-enoyl-CoA isomerase: ehhadh; enoyl-CoA hydratase / long-chain 3-hydroxyacyl-CoA dehydrogenase: hadhab.
27. (S)-3-Hydroxybutanoyl-CoA <=> Acetoacetyl-CoA. (S)-3-Hydroxybutanoyl-CoA + NAD+ <=> Acetoacetyl-CoA + NADH + H+ (R01975, EC 1.1.1.35). Catalysed by 3-hydroxyacyl-CoA dehydrogenase: hadh; enoyl-CoA hydratase / 3-hydroxyacyl-CoA dehydrogenase / 3,2-trans-enoyl-CoA isomerase: ehhadh.
28. Acetoacetyl-CoA <=> Acetyl-CoA. 2 Acetyl-CoA <=> CoA + Acetoacetyl-CoA (R00238, EC 2.3.1.16, 2.3.1.9). Catalysed by acetyl-CoA C-acetyltransferase: acat2, acat1; acetyl-CoA acyltransferase 2: acaa2; acetyl-CoA acyltransferase: hadhb; acetyl-CoA acyltransferase 1: acaa1.

Reaction sequence 3
1. Acyl-CoA + Acetyl-CoA => 3-Oxoacyl-CoA. Acyl-CoA + Acetyl-CoA <=> CoA + 3-Oxoacyl-CoA (R00391, EC 2.3.1.16). Catalysed by acetyl-CoA acyltransferase 2: acaa2; acetyl-CoA acyltransferase: hadhb.
2. 3-Oxoacyl-CoA => (3S)-3-Hydroxyacyl-CoA. (3S)-3-Hydroxyacyl-CoA + NAD+ <=> 3-Oxoacyl-CoA + NADH + H+ (R01778, EC 1.1.1.211, 1.1.1.35). Catalysed by 3-hydroxyacyl-CoA dehydrogenase: hadh; enoyl-CoA hydratase / long-chain 3-hydroxyacyl-CoA dehydrogenase: hadhab.
3. (3S)-3-Hydroxyacyl-CoA => trans-2,3-Dehydroacyl-CoA. (3S)-3-Hydroxyacyl-CoA <=> trans-2,3-Dehydroacyl-CoA + H2O (R02685, EC 4.2.1.17). Catalysed by enoyl-CoA hydratase: echs1; enoyl-CoA hydratase / long-chain 3-hydroxyacyl-CoA dehydrogenase: hadhab.
4. trans-2,3-Dehydroacyl-CoA => Acyl-CoA. Acyl-CoA + NADP+ <=> trans-2,3-Dehydroacyl-CoA + NADPH + H+ (R07162, EC 1.3.1.38). Catalysed by mitochondrial enoyl-[acyl-carrier protein] reductase / trans-2-enoyl-CoA reductase: mecr.
5. From the substrate of step 1: Butanoyl-CoA + Acetyl-CoA <=> 3-Oxohexanoyl-CoA. Reaction R01177 (acat2, acat1, acaa2, hadhb, acaa1), as in step 24 of reaction sequence 2.
6. 3-Oxohexanoyl-CoA <=> (S)-Hydroxyhexanoyl-CoA. Reaction R04748 (hadh, ehhadh, hadhab), as in step 23 of reaction sequence 2.
7. (S)-Hydroxyhexanoyl-CoA <=> trans-Hex-2-enoyl-CoA. Reaction R04749 (echs1, ehhadh, hadhab), as in step 22 of reaction sequence 2.
8. trans-Hex-2-enoyl-CoA <=> Hexanoyl-CoA. trans-Hex-2-enoyl-CoA + NADPH + H+ <=> Hexanoyl-CoA + NADP+ (R06985, EC 1.3.1.38). Catalysed by mitochondrial enoyl-[acyl-carrier protein] reductase / trans-2-enoyl-CoA reductase: mecr.
9. Hexanoyl-CoA + Acetyl-CoA <=> 3-Oxooctanoyl-CoA. Reaction R04747 (acaa2, hadhb, acaa1), as in step 20 of reaction sequence 2.
10. 3-Oxooctanoyl-CoA <=> (S)-3-Hydroxyoctanoyl-CoA. Reaction R04745 (hadh, ehhadh, hadhab), as in step 19 of reaction sequence 2.
11. (S)-3-Hydroxyoctanoyl-CoA <=> trans-Oct-2-enoyl-CoA. Reaction R04746 (echs1, ehhadh, hadhab), as in step 18 of reaction sequence 2.
12. trans-Oct-2-enoyl-CoA <=> Octanoyl-CoA. Octanoyl-CoA + NADP+ <=> trans-Oct-2-enoyl-CoA + NADPH + H+ (R03776, EC 1.3.1.38). Catalysed by mitochondrial enoyl-[acyl-carrier protein] reductase / trans-2-enoyl-CoA reductase: mecr.
13. Octanoyl-CoA + Acetyl-CoA <=> 3-Oxodecanoyl-CoA. Reaction R03778 (acaa2, hadhb, acaa1), as in step 16 of reaction sequence 2.
14. 3-Oxodecanoyl-CoA <=> (S)-Hydroxydecanoyl-CoA. Reaction R04743 (hadh, ehhadh, hadhab), as in step 15 of reaction sequence 2.
15. (S)-Hydroxydecanoyl-CoA <=> trans-Dec-2-enoyl-CoA. Reaction R04744 (echs1, ehhadh, hadhab), as in step 14 of reaction sequence 2.
16. trans-Dec-2-enoyl-CoA <=> Decanoyl-CoA. Decanoyl-CoA + NADP+ <=> trans-Dec-2-enoyl-CoA + NADPH + H+ (R04753, EC 1.3.1.38). Catalysed by mitochondrial enoyl-[acyl-carrier protein] reductase / trans-2-enoyl-CoA reductase: mecr.
17. Decanoyl-CoA + Acetyl-CoA <=> 3-Oxododecanoyl-CoA. Reaction R04742 (acaa2, hadhb, acaa1), as in step 12 of reaction sequence 2.
18. 3-Oxododecanoyl-CoA <=> (S)-3-Hydroxydodecanoyl-CoA. Reaction R04741 (hadh, ehhadh, hadhab), as in step 11 of reaction sequence 2.
19. (S)-3-Hydroxydodecanoyl-CoA <=> 2-trans-Dodecenoyl-CoA. Reaction R04170 (echs1, ehhadh, hadhab), as in step 10 of reaction sequence 2.
20. 2-trans-Dodecenoyl-CoA <=> Lauroyl-CoA. Lauroyl-CoA + NADP+ <=> 2-trans-Dodecenoyl-CoA + NADPH + H+ (R03856, EC 1.3.1.38). Catalysed by mitochondrial enoyl-[acyl-carrier protein] reductase / trans-2-enoyl-CoA reductase: mecr.
21. Lauroyl-CoA + Acetyl-CoA <=> 3-Oxotetradecanoyl-CoA. Reaction R03858 (acaa2, hadhb, acaa1), as in step 8 of reaction sequence 2.
22. 3-Oxotetradecanoyl-CoA <=> (S)-3-Hydroxytetradecanoyl-CoA. Reaction R04739 (hadh, ehhadh, hadhab), as in step 7 of reaction sequence 2.
23. (S)-3-Hydroxytetradecanoyl-CoA <=> trans-Tetradec-2-enoyl-CoA. Reaction R04740 (echs1, ehhadh, hadhab), as in step 6 of reaction sequence 2.
24. trans-Tetradec-2-enoyl-CoA <=> Tetradecanoyl-CoA. Tetradecanoyl-CoA + NADP+ <=> trans-Tetradec-2-enoyl-CoA + NADPH + H+ (R03989, EC 1.3.1.38). Catalysed by mitochondrial enoyl-[acyl-carrier protein] reductase / trans-2-enoyl-CoA reductase: mecr.
25. Tetradecanoyl-CoA + Acetyl-CoA <=> 3-Oxopalmitoyl-CoA. Reaction R03991 (acaa2, hadhb, acaa1), as in step 4 of reaction sequence 2.
26. 3-Oxopalmitoyl-CoA <=> (S)-3-Hydroxyhexadecanoyl-CoA. Reaction R04737 (hadh, ehhadh, hadhab), as in step 3 of reaction sequence 2.
27. (S)-3-Hydroxyhexadecanoyl-CoA <=> trans-Hexadec-2-enoyl-CoA. Reaction R04738 (echs1, ehhadh, hadhab), as in step 2 of reaction sequence 2.
28. trans-Hexadec-2-enoyl-CoA <=> Palmitoyl-CoA. Palmitoyl-CoA + NADP+ <=> trans-Hexadec-2-enoyl-CoA + NADPH + H+ (R01278, EC 1.3.1.38). Catalysed by mitochondrial enoyl-[acyl-carrier protein] reductase / trans-2-enoyl-CoA reductase: mecr.

Reaction sequence 4
1. trans,trans-Farnesyl diphosphate <=> Presqualene diphosphate. 2 trans,trans-Farnesyl diphosphate <=> Diphosphate + Presqualene diphosphate (R00702, EC 2.5.1.21). Catalysed by farnesyl-diphosphate farnesyltransferase: fdft1 (117727361).
2. Presqualene diphosphate <=> Squalene. Presqualene diphosphate + NADPH + H+ <=> Diphosphate + Squalene + NADP+ (R02872, EC 2.5.1.21). Catalysed by farnesyl-diphosphate farnesyltransferase: fdft1.
3. Squalene <=> (S)-2,3-Epoxysqualene. Squalene + Oxygen + [Reduced NADPH---hemoprotein reductase] <=> (S)-2,3-Epoxysqualene + [Oxidized NADPH---hemoprotein reductase] + H2O (R02874, EC 1.14.14.17). Catalysed by squalene monooxygenase: sqlea (117728281).
4. (S)-2,3-Epoxysqualene <=> Lanosterol (R03199, EC 5.4.99.7). Catalysed by lanosterol synthase: lss (117750212).
5. Lanosterol <=> 4,4-Dimethyl-5alpha-cholesta-8,14,24-trien-3beta-ol. Lanosterol + 3 [Reduced NADPH---hemoprotein reductase] + 3 Oxygen <=> 4,4-Dimethyl-5alpha-cholesta-8,14,24-trien-3beta-ol + Formate + 3 [Oxidized NADPH---hemoprotein reductase] + 4 H2O (R05640, EC 1.14.14.154). Catalysed by sterol 14alpha-demethylase: cyp51a1 (117739398).
6. 4,4-Dimethyl-5alpha-cholesta-8,14,24-trien-3beta-ol <=> 14-Demethyllanosterol. 14-Demethyllanosterol + NADP+ <=> 4,4-Dimethyl-5alpha-cholesta-8,14,24-trien-3beta-ol + NADPH + H+ (R05639, EC 1.3.1.70). Catalysed by Delta14-sterol reductase: tm7sf2 (117743072); Delta14-sterol reductase (lamin-B receptor): lbr (117727008).
7. 14-Demethyllanosterol <=> 4alpha-Methylzymosterol-4-carboxylate. 14-Demethyllanosterol + 6 Ferrocytochrome b5 + 3 Oxygen + 6 H+ <=> 4alpha-Methylzymosterol-4-carboxylate + 6 Ferricytochrome b5 + 4 H2O (R07509, EC 1.14.18.9). Catalysed by methylsterol monooxygenase: msmo1 (117730014).
8. 4alpha-Methylzymosterol-4-carboxylate <=> 3-Keto-4-methylzymosterol. 4alpha-Methylzymosterol-4-carboxylate + NADP+ <=> 3-Keto-4-methylzymosterol + NADPH + H+ + CO2 (R07494, EC 1.1.1.170). Catalysed by sterol-4alpha-carboxylate 3-dehydrogenase (decarboxylating): nsdhl (117737881).
9. 3-Keto-4-methylzymosterol <=> 4alpha-Methylzymosterol. 3-Keto-4-methylzymosterol + NADPH + H+ <=> 4alpha-Methylzymosterol + NADP+ (R07495, EC 1.1.1.270). Catalysed by 17beta-estradiol 17-dehydrogenase / 3beta-hydroxysteroid 3-dehydrogenase: hsd17b7 (117729959), 117746243.
10. 4alpha-Methylzymosterol <=> 4alpha-Carboxy-5alpha-cholesta-8,24-dien-3beta-ol. 4alpha-Methylzymosterol + 6 Ferrocytochrome b5 + 3 Oxygen + 6 H+ <=> 4alpha-Carboxy-5alpha-cholesta-8,24-dien-3beta-ol + 6 Ferricytochrome b5 + 4 H2O (R12403, EC 1.14.18.9). Catalysed by methylsterol monooxygenase: msmo1.
11. 4alpha-Carboxy-5alpha-cholesta-8,24-dien-3beta-ol <=> Zymosterone. 4alpha-Carboxy-5alpha-cholesta-8,24-dien-3beta-ol + NADP+ <=> Zymosterone + NADPH + H+ + CO2 (R12404, EC 1.1.1.170). Catalysed by sterol-4alpha-carboxylate 3-dehydrogenase (decarboxylating): nsdhl.
12. Zymosterone <=> Zymosterol. Zymosterone + NADPH + H+ <=> Zymosterol + NADP+ (R12405, EC 1.1.1.270). Catalysed by 17beta-estradiol 17-dehydrogenase / 3beta-hydroxysteroid 3-dehydrogenase: hsd17b7, 117746243.
13. Zymosterol <=> 5alpha-Cholest-8-en-3beta-ol. Zymosterol + NADPH + H+ <=> 5alpha-Cholest-8-en-3beta-ol + NADP+ (R07498, EC 1.3.1.72). Catalysed by Delta24-sterol reductase: dhcr24 (117729599).
14. 5alpha-Cholest-8-en-3beta-ol <=> Lathosterol. Lathosterol <=> 5alpha-Cholest-8-en-3beta-ol (R03353, EC 5.3.3.5). Catalysed by cholestenol Delta-isomerase: ebp (117733457).
15. Lathosterol <=> 7-Dehydrocholesterol. Lathosterol + 2 Ferrocytochrome b5 + Oxygen + 2 H+ <=> 7-Dehydrocholesterol + 2 Ferricytochrome b5 + 2 H2O (R07215, EC 1.14.19.20). Catalysed by Delta7-sterol 5-desaturase: 117732261, sc5d (117743241).
16. 7-Dehydrocholesterol <=> Cholesterol. Cholesterol + NAD+ <=> 7-Dehydrocholesterol + NADH + H+ (R01451, EC 1.3.1.21). Catalysed by 7-dehydrocholesterol reductase: dhcr7 (117728643). Alternatively: Cholesterol + NADP+ <=> 7-Dehydrocholesterol + NADPH + H+ (R01456, EC 1.3.1.21). Catalysed by 7-dehydrocholesterol reductase: dhcr7.

Reaction sequence 5
1. beta-D-Glucose 6-phosphate <=> D-Glucono-1,5-lactone 6-phosphate. beta-D-Glucose 6-phosphate + NADP+ <=> D-Glucono-1,5-lactone 6-phosphate + NADPH + H+ (R02736, EC 1.1.1.363, 1.1.1.49). Catalysed by hexose-6-phosphate dehydrogenase: h6pd (117731298).
2. D-Glucono-1,5-lactone 6-phosphate <=> 6-Phospho-D-gluconate. D-Glucono-1,5-lactone 6-phosphate + H2O <=> 6-Phospho-D-gluconate (R02035, EC 3.1.1.31). Catalysed by 6-phosphogluconolactonase: pgls (117735131); hexose-6-phosphate dehydrogenase: h6pd.
3. 6-Phospho-D-gluconate <=> D-Ribulose 5-phosphate. 6-Phospho-D-gluconate + NADP+ <=> D-Ribulose 5-phosphate + CO2 + NADPH + H+ (R01528, EC 1.1.1.44). Catalysed by 6-phosphogluconate dehydrogenase: pgd (117733335). Alternatively: 6-Phospho-D-gluconate + NAD+ <=> D-Ribulose 5-phosphate + CO2 + NADH + H+ (R10221, EC 1.1.1.343). Catalysed by 6-phosphogluconate dehydrogenase: pgd.
4. D-Ribulose 5-phosphate <=> D-Xylulose 5-phosphate (R01529, EC 5.1.3.1). Catalysed by ribulose-phosphate 3-epimerase: rpe (117751004).
5. From the product of step 3: D-Ribulose 5-phosphate <=> D-Ribose 5-phosphate. D-Ribose 5-phosphate <=> D-Ribulose 5-phosphate (R01056, EC 5.3.1.6). Catalysed by ribose 5-phosphate isomerase A: rpia (117725390).
6. D-Ribose 5-phosphate + D-Xylulose 5-phosphate <=> Sedoheptulose 7-phosphate + D-Glyceraldehyde 3-phosphate. Sedoheptulose 7-phosphate + D-Glyceraldehyde 3-phosphate <=> D-Ribose 5-phosphate + D-Xylulose 5-phosphate (R01641, EC 2.2.1.1). Catalysed by transketolase: 117730855.
7. Sedoheptulose 7-phosphate + D-Glyceraldehyde 3-phosphate <=> D-Erythrose 4-phosphate + D-Fructose 6-phosphate (R08575, EC 2.2.1.2). Catalysed by transaldolase: taldo1 (117725312).
8. D-Erythrose 4-phosphate + D-Xylulose 5-phosphate <=> D-Fructose 6-phosphate + D-Glyceraldehyde 3-phosphate. D-Fructose 6-phosphate + D-Glyceraldehyde 3-phosphate <=> D-Erythrose 4-phosphate + D-Xylulose 5-phosphate (R01067, EC 2.2.1.1). Catalysed by transketolase: 117730855.
9. D-Fructose 6-phosphate <=> alpha-D-Glucose 6-phosphate. alpha-D-Glucose 6-phosphate <=> D-Fructose 6-phosphate (R13199, EC 5.3.1.9). Catalysed by glucose-6-phosphate isomerase: gpib (117725607), gpia (117732545).
10. alpha-D-Glucose 6-phosphate <=> beta-D-Glucose 6-phosphate (R02739, EC 5.3.1.9). Catalysed by glucose-6-phosphate isomerase: gpib, gpia.

Reaction sequence 6
1. alpha-D-Glucose <=> alpha-D-Glucose 6-phosphate. ATP + alpha-D-Glucose <=> ADP + alpha-D-Glucose 6-phosphate (R01786, EC 2.7.1.1, 2.7.1.2). Catalysed by hexokinase: 117732476, hk2 (117736067), 117743134, 117747706, 117747721; glucokinase: 117736413. Alternatively: alpha-D-Glucose + ADP <=> alpha-D-Glucose 6-phosphate + AMP (R09085, EC 2.7.1.147). Catalysed by ADP-dependent glucokinase: adpgk (117732066), adpgk2 (117749110).
2. alpha-D-Glucose 6-phosphate <=> D-Fructose 6-phosphate. Reaction R13199 (gpib, gpia), as in step 9 of reaction sequence 5.
3. D-Fructose 6-phosphate <=> D-Fructose 1,6-bisphosphate. ATP + D-Fructose 6-phosphate <=> ADP + D-Fructose 1,6-bisphosphate (R00756, EC 2.7.1.11). Catalysed by 6-phosphofructokinase 1: pfkmb (117730758), pfkma (117733350), 117745993, pfkpa (117749316), pfkla (117750320).
4. D-Fructose 1,6-bisphosphate <=> Glycerone phosphate + D-Glyceraldehyde 3-phosphate (R01068, EC 4.1.2.13). Catalysed by fructose-bisphosphate aldolase, class I: 117734716, aldob (117737831), aldoca (117741303), aldocb (117742866), aldoab (117748402).
5. Glycerone phosphate <=> D-Glyceraldehyde 3-phosphate. D-Glyceraldehyde 3-phosphate <=> Glycerone phosphate (R01015, EC 5.3.1.1). Catalysed by triosephosphate isomerase (TIM): tpi1a (117738789), tpi1b (117745490).
6. D-Glyceraldehyde 3-phosphate <=> 3-Phospho-D-glyceroyl phosphate. D-Glyceraldehyde 3-phosphate + Orthophosphate + NAD+ <=> 3-Phospho-D-glyceroyl phosphate + NADH + H+ (R01061, EC 1.2.1.12). Catalysed by glyceraldehyde 3-phosphate dehydrogenase (phosphorylating): 117738814, gapdh (117745477); glyceraldehyde-3-phosphate dehydrogenase (phosphorylating), spermatogenic: gapdhs (117745031).
7. 3-Phospho-D-glyceroyl phosphate <=> 3-Phospho-D-glycerate. ATP + 3-Phospho-D-glycerate <=> ADP + 3-Phospho-D-glyceroyl phosphate (R01512, EC 2.7.2.3). Catalysed by phosphoglycerate kinase: pgk1 (117743246).
8. 3-Phospho-D-glycerate <=> 2-Phospho-D-glycerate. 2-Phospho-D-glycerate <=> 3-Phospho-D-glycerate (R01518, EC 5.4.2.11). Catalysed by 2,3-bisphosphoglycerate-dependent phosphoglycerate mutase: pgam2 (117740599), pgam1b (117742508), 117743742; bisphosphoglycerate/phosphoglycerate mutase: bpgm (117732233).

The pathway described above: Metabolic pathways - Cyclopterus lumpus (lumpfish)
KEGG pathway clum01100
Class: Pathway map
